One subsystem of Mus musculus (SchroederLabWSU/ecMMU1868-TPS), a genome-scale metabolic model of Mus musculus: 2837 reactions and 84 genes (part 15 of 19).

reaction | equation | compartment | EC | gene rule | PMID
Acetyl CoA acyltransferase  hexadecanoyl CoA   peroxisomal | 3-Oxooctadecanoyl Coenzyme A [peroxisome] + CoA [peroxisome] + 0.0135787 prot_Q8VCH0 [cytoplasm] => Acetyl Coenzyme A [peroxisome] + Palmitoyl Coenzyme A (N-C16:0 Coenzyme A) [peroxisome] | several | - | Acaa1b | -
3-Hydroxyacyl Coenzyme A Dehydrogenase | 3-Hydroxyoctadecanoyl Coenzyme A [peroxisome] + NAD+ [peroxisome] + 0.112645 prot_P51660 [cytoplasm] => 3-Oxooctadecanoyl Coenzyme A [peroxisome] + H+ [peroxisome] + NADH [peroxisome] | several | - | Hsd17b4 | -
Acyl CoA oxidase  octadecanoyl CoA   peroxisomal | Oxygen [peroxisome] + 5.60607 prot_A2A848 [cytoplasm] + Stearoyl Coenzyme A (N-C18:0 Coenzyme A) [peroxisome] => Hydrogen Peroxide [peroxisome] + (2E)-Octadecenoyl Coenzyme A [peroxisome] | several | - | Acox1 | -
Beta oxidation of long chain fatty acid | CoA [peroxisome] + H2O [peroxisome] + NAD+ [peroxisome] + Oxygen [peroxisome] + 0.0216145 prot_A2A848 [cytoplasm] + 0.0245315 prot_P51660 [cytoplasm] + 0.0135787 prot_Q8VCH0 [cytoplasm] + Stearoyl Coenzyme A (N-C18:0 Coenzyme A) [peroxisome] => Acetyl Coenzyme A [peroxisome] + Hydrogen Peroxide [peroxisome] + H+ [peroxisome] + NADH [peroxisome] + Palmitoyl Coenzyme A (N-C16:0 Coenzyme A) [peroxisome] | several | - | Acox1 and Hsd17b4 and Acaa1b | -
Beta oxidation of long chain fatty acid | CoA [peroxisome] + H2O [peroxisome] + NAD+ [peroxisome] + Oxygen [peroxisome] + 0.0216145 prot_A2A848 [cytoplasm] + 0.0135787 prot_Q8VCH0 [cytoplasm] + 0.00989228 prot_Q9R0Z4 [cytoplasm] + Stearoyl Coenzyme A (N-C18:0 Coenzyme A) [peroxisome] => Acetyl Coenzyme A [peroxisome] + Hydrogen Peroxide [peroxisome] + H+ [peroxisome] + NADH [peroxisome] + Palmitoyl Coenzyme A (N-C16:0 Coenzyme A) [peroxisome] | several | - | Acox1 and Acaa1b and Ehhadh | -
Beta oxidation of long chain fatty acid | CoA [peroxisome] + H2O [peroxisome] + NAD+ [peroxisome] + Oxygen [peroxisome] + 0.0216145 prot_A2A848 [cytoplasm] + 0.0135787 prot_Q8VCH0 [cytoplasm] + 0.00989228 prot_Q9R0Z4 [cytoplasm] + Stearoyl Coenzyme A (N-C18:0 Coenzyme A) [peroxisome] => Acetyl Coenzyme A [peroxisome] + Hydrogen Peroxide [peroxisome] + H+ [peroxisome] + NADH [peroxisome] + Palmitoyl Coenzyme A (N-C16:0 Coenzyme A) [peroxisome] | several | - | Acaa1b and Acox1 and Ehhadh | -
Beta oxidation of long chain fatty acid | CoA [peroxisome] + H2O [peroxisome] + NAD+ [peroxisome] + Oxygen [peroxisome] + 0.0216145 prot_A2A848 [cytoplasm] + 0.0245315 prot_P51660 [cytoplasm] + 0.0135787 prot_Q8VCH0 [cytoplasm] + Stearoyl Coenzyme A (N-C18:0 Coenzyme A) [peroxisome] => Acetyl Coenzyme A [peroxisome] + Hydrogen Peroxide [peroxisome] + H+ [peroxisome] + NADH [peroxisome] + Palmitoyl Coenzyme A (N-C16:0 Coenzyme A) [peroxisome] | several | - | Hsd17b4 and Acaa1b and Acox1 | -
Beta oxidation of long chain fatty acid | Arachidoyl Coenzyme A [peroxisome] + CoA [peroxisome] + H2O [peroxisome] + NAD+ [peroxisome] + Oxygen [peroxisome] + 0.0216145 prot_A2A848 [cytoplasm] + 0.0135787 prot_Q8VCH0 [cytoplasm] + 0.00989228 prot_Q9R0Z4 [cytoplasm] => Acetyl Coenzyme A [peroxisome] + Hydrogen Peroxide [peroxisome] + H+ [peroxisome] + NADH [peroxisome] + Stearoyl Coenzyme A (N-C18:0 Coenzyme A) [peroxisome] | several | - | Acox1 and Acaa1b and Ehhadh | -
Beta oxidation of long chain fatty acid | Arachidoyl Coenzyme A [peroxisome] + CoA [peroxisome] + H2O [peroxisome] + NAD+ [peroxisome] + Oxygen [peroxisome] + 0.0216145 prot_A2A848 [cytoplasm] + 0.0245315 prot_P51660 [cytoplasm] + 0.0135787 prot_Q8VCH0 [cytoplasm] => Acetyl Coenzyme A [peroxisome] + Hydrogen Peroxide [peroxisome] + H+ [peroxisome] + NADH [peroxisome] + Stearoyl Coenzyme A (N-C18:0 Coenzyme A) [peroxisome] | several | - | Acox1 and Hsd17b4 and Acaa1b | -
Beta oxidation of long chain fatty acid | Arachidoyl Coenzyme A [peroxisome] + CoA [peroxisome] + H2O [peroxisome] + NAD+ [peroxisome] + Oxygen [peroxisome] + 0.0216145 prot_A2A848 [cytoplasm] + 0.0135787 prot_Q8VCH0 [cytoplasm] + 0.00989228 prot_Q9R0Z4 [cytoplasm] => Acetyl Coenzyme A [peroxisome] + Hydrogen Peroxide [peroxisome] + H+ [peroxisome] + NADH [peroxisome] + Stearoyl Coenzyme A (N-C18:0 Coenzyme A) [peroxisome] | several | - | Acaa1b and Acox1 and Ehhadh | -
Acyl Coenzyme A Oxidase | Arachidoyl Coenzyme A [peroxisome] + Oxygen [peroxisome] + 0.197159 prot_A0A0J9YVH1 [cytoplasm] => (2E)-Eicosenoyl Coenzyme A [peroxisome] + Hydrogen Peroxide [peroxisome] | several | - | Acox3 | -
Enoyl Coenzyme A Hydratase | (2E)-Eicosenoyl Coenzyme A [peroxisome] + H2O [peroxisome] + 0.95741 prot_Q9R0Z4 [cytoplasm] => 3-Hydroxyeicosanoyl Coenzyme A [peroxisome] | several | - | Ehhadh | -
3-Hydroxyacyl Coenzyme A Dehydrogenase | 3-Hydroxyeicosanoyl Coenzyme A [peroxisome] + NAD+ [peroxisome] + 0.137958 prot_Q9R0Z4 [cytoplasm] => 3-Oxoeicosanoyl Coenzyme A [peroxisome] + H+ [peroxisome] + NADH [peroxisome] | several | - | Ehhadh | -
Acetyl Coenzyme A C-Acyltransferase | 3-Oxoeicosanoyl Coenzyme A [peroxisome] + CoA [peroxisome] + 0.0135787 prot_Q8VCH0 [cytoplasm] => Acetyl Coenzyme A [peroxisome] + Stearoyl Coenzyme A (N-C18:0 Coenzyme A) [peroxisome] | several | - | Acaa1b | -
Acetyl Coenzyme A C-Acyltransferase | 3-Oxoeicosanoyl Coenzyme A [peroxisome] + CoA [peroxisome] + 12.2455 prot_Q6PER8 [cytoplasm] => Acetyl Coenzyme A [peroxisome] + Stearoyl Coenzyme A (N-C18:0 Coenzyme A) [peroxisome] | several | - | Myo5b | -
3-Hydroxyacyl Coenzyme A Dehydrogenase | 3-Hydroxyeicosanoyl Coenzyme A [peroxisome] + NAD+ [peroxisome] + 0.112645 prot_P51660 [cytoplasm] => 3-Oxoeicosanoyl Coenzyme A [peroxisome] + H+ [peroxisome] + NADH [peroxisome] | several | - | Hsd17b4 | -
Acyl Coenzyme A Oxidase | Arachidoyl Coenzyme A [peroxisome] + Oxygen [peroxisome] + 5.60607 prot_A2A848 [cytoplasm] => (2E)-Eicosenoyl Coenzyme A [peroxisome] + Hydrogen Peroxide [peroxisome] | several | - | Acox1 | -
Beta Oxidation of Long Chain Fatty Acid | 2 CoA [peroxisome] + 2 H2O [peroxisome] + 2 NAD+ [peroxisome] + 2 Oxygen [peroxisome] + 0.0216145 prot_A2A848 [cytoplasm] + 0.0135787 prot_Q8VCH0 [cytoplasm] + 0.00989228 prot_Q9R0Z4 [cytoplasm] + Tetracosanoyl Coenzyme A [peroxisome] => 2 Acetyl Coenzyme A [peroxisome] + Arachidoyl Coenzyme A [peroxisome] + 2 Hydrogen Peroxide [peroxisome] + 2 H+ [peroxisome] + 2 NADH [peroxisome] | several | - | Acaa1b and Acox1 and Ehhadh | -
Beta Oxidation of Long Chain Fatty Acid | 2 CoA [peroxisome] + 2 H2O [peroxisome] + 2 NAD+ [peroxisome] + 2 Oxygen [peroxisome] + 0.0216145 prot_A2A848 [cytoplasm] + 0.0135787 prot_Q8VCH0 [cytoplasm] + 0.00989228 prot_Q9R0Z4 [cytoplasm] + Tetracosanoyl Coenzyme A [peroxisome] => 2 Acetyl Coenzyme A [peroxisome] + Arachidoyl Coenzyme A [peroxisome] + 2 Hydrogen Peroxide [peroxisome] + 2 H+ [peroxisome] + 2 NADH [peroxisome] | several | - | Acox1 and Acaa1b and Ehhadh | -
Beta Oxidation of Long Chain Fatty Acid | 2 CoA [peroxisome] + 2 H2O [peroxisome] + 2 NAD+ [peroxisome] + 2 Oxygen [peroxisome] + 0.0216145 prot_A2A848 [cytoplasm] + 0.0245315 prot_P51660 [cytoplasm] + 0.0135787 prot_Q8VCH0 [cytoplasm] + Tetracosanoyl Coenzyme A [peroxisome] => 2 Acetyl Coenzyme A [peroxisome] + Arachidoyl Coenzyme A [peroxisome] + 2 Hydrogen Peroxide [peroxisome] + 2 H+ [peroxisome] + 2 NADH [peroxisome] | several | - | Hsd17b4 and Acaa1b and Acox1 | -
Fatty Acid Beta Oxidation (C24->C22), Peroxisomal | CoA [peroxisome] + H2O [peroxisome] + NAD+ [peroxisome] + Oxygen [peroxisome] + 0.0216145 prot_A2A848 [cytoplasm] + 0.0245315 prot_P51660 [cytoplasm] + 0.0135787 prot_Q8VCH0 [cytoplasm] + 0.00989228 prot_Q9R0Z4 [cytoplasm] + Tetracosanoyl Coenzyme A [peroxisome] => Acetyl Coenzyme A [peroxisome] + Docosanoyl Coenzyme A [peroxisome] + Hydrogen Peroxide [peroxisome] + H+ [peroxisome] + NADH [peroxisome] | several | - | Acox1 and Ehhadh and Hsd17b4 and Acaa1b | -
Fatty Acid Beta Oxidation (C22->C20), Peroxisomal | CoA [peroxisome] + Docosanoyl Coenzyme A [peroxisome] + H2O [peroxisome] + NAD+ [peroxisome] + Oxygen [peroxisome] + 0.0216145 prot_A2A848 [cytoplasm] + 0.0245315 prot_P51660 [cytoplasm] + 0.0135787 prot_Q8VCH0 [cytoplasm] + 0.00989228 prot_Q9R0Z4 [cytoplasm] => Acetyl Coenzyme A [peroxisome] + Arachidoyl Coenzyme A [peroxisome] + Hydrogen Peroxide [peroxisome] + H+ [peroxisome] + NADH [peroxisome] | several | - | Acox1 and Ehhadh and Hsd17b4 and Acaa1b | -
Acyl Coenzyme A Oxidase | Docosanoyl Coenzyme A [peroxisome] + Oxygen [peroxisome] + 0.201835 prot_A0A0J9YVH1 [cytoplasm] => (2E)-Docosenoyl Coenzyme A [peroxisome] + Hydrogen Peroxide [peroxisome] | several | - | Acox3 | -
Enoyl Coenzyme A Hydratase | (2E)-Docosenoyl Coenzyme A [peroxisome] + H2O [peroxisome] + 0.95741 prot_Q9R0Z4 [cytoplasm] => 3-Hydroxydocosanoyl Coenzyme A [peroxisome] | several | - | Ehhadh | -
3-Hydroxyacyl Coenzyme A Dehydrogenase | 3-Hydroxydocosanoyl Coenzyme A [peroxisome] + NAD+ [peroxisome] + 0.137958 prot_Q9R0Z4 [cytoplasm] => 3-Oxodocosanoyl Coenzyme A [peroxisome] + H+ [peroxisome] + NADH [peroxisome] | several | - | Ehhadh | -
Acetyl Coenzyme A C-Acyltransferase | 3-Oxodocosanoyl Coenzyme A [peroxisome] + CoA [peroxisome] + 0.0135787 prot_Q8VCH0 [cytoplasm] => Acetyl Coenzyme A [peroxisome] + Arachidoyl Coenzyme A [peroxisome] | several | - | Acaa1b | -
Acetyl Coenzyme A C-Acyltransferase | 3-Oxodocosanoyl Coenzyme A [peroxisome] + CoA [peroxisome] + 12.2455 prot_Q6PER8 [cytoplasm] => Acetyl Coenzyme A [peroxisome] + Arachidoyl Coenzyme A [peroxisome] | several | - | Myo5b | -
3-Hydroxyacyl Coenzyme A Dehydrogenase | 3-Hydroxydocosanoyl Coenzyme A [peroxisome] + NAD+ [peroxisome] + 0.112645 prot_P51660 [cytoplasm] => 3-Oxodocosanoyl Coenzyme A [peroxisome] + H+ [peroxisome] + NADH [peroxisome] | several | - | Hsd17b4 | -
Acyl Coenzyme A Oxidase | Docosanoyl Coenzyme A [peroxisome] + Oxygen [peroxisome] + 5.60607 prot_A2A848 [cytoplasm] => (2E)-Docosenoyl Coenzyme A [peroxisome] + Hydrogen Peroxide [peroxisome] | several | - | Acox1 | -
Acyl Coenzyme A Oxidase | Oxygen [peroxisome] + 1.31516 prot_A0A0J9YVH1 [cytoplasm] + Tetracosanoyl Coenzyme A [peroxisome] => (2E)-Tetracosenoyl Coenzyme A [peroxisome] + Hydrogen Peroxide [peroxisome] | several | - | Acox3 | -
Enoyl Coenzyme A Hydratase | (2E)-Tetracosenoyl Coenzyme A [peroxisome] + H2O [peroxisome] + 0.95741 prot_Q9R0Z4 [cytoplasm] => 3-Hydroxytetracosanoyl Coenzyme A [peroxisome] | several | - | Ehhadh | -
3-Hydroxyacyl Coenzyme A Dehydrogenase | 3-Hydroxytetracosanoyl Coenzyme A [peroxisome] + NAD+ [peroxisome] + 0.137958 prot_Q9R0Z4 [cytoplasm] => 3-Oxotetracosanoyl Coenzyme A [peroxisome] + H+ [peroxisome] + NADH [peroxisome] | several | - | Ehhadh | -
Acetyl Coenzyme A C-Acyltransferase | 3-Oxotetracosanoyl Coenzyme A [peroxisome] + CoA [peroxisome] + 0.0135787 prot_Q8VCH0 [cytoplasm] => Acetyl Coenzyme A [peroxisome] + Docosanoyl Coenzyme A [peroxisome] | several | - | Acaa1b | -
Acetyl Coenzyme A C-Acyltransferase | 3-Oxotetracosanoyl Coenzyme A [peroxisome] + CoA [peroxisome] + 12.2455 prot_Q6PER8 [cytoplasm] => Acetyl Coenzyme A [peroxisome] + Docosanoyl Coenzyme A [peroxisome] | several | - | Myo5b | -
3-Hydroxyacyl Coenzyme A Dehydrogenase | 3-Hydroxytetracosanoyl Coenzyme A [peroxisome] + NAD+ [peroxisome] + 0.112645 prot_P51660 [cytoplasm] => 3-Oxotetracosanoyl Coenzyme A [peroxisome] + H+ [peroxisome] + NADH [peroxisome] | several | - | Hsd17b4 | -
Acyl Coenzyme A Oxidase | Oxygen [peroxisome] + 5.60607 prot_A2A848 [cytoplasm] + Tetracosanoyl Coenzyme A [peroxisome] => (2E)-Tetracosenoyl Coenzyme A [peroxisome] + Hydrogen Peroxide [peroxisome] | several | - | Acox1 | -
Beta Oxidation of Long Chain Fatty Acid | CoA [peroxisome] + H2O [peroxisome] + Hexacosanoyl Coenzyme A [peroxisome] + NAD+ [peroxisome] + Oxygen [peroxisome] + 0.0216145 prot_A2A848 [cytoplasm] + 0.0135787 prot_Q8VCH0 [cytoplasm] + 0.00989228 prot_Q9R0Z4 [cytoplasm] => Acetyl Coenzyme A [peroxisome] + Hydrogen Peroxide [peroxisome] + H+ [peroxisome] + NADH [peroxisome] + Tetracosanoyl Coenzyme A [peroxisome] | several | - | Acox1 and Acaa1b and Ehhadh | -
Beta Oxidation of Long Chain Fatty Acid | CoA [peroxisome] + H2O [peroxisome] + Hexacosanoyl Coenzyme A [peroxisome] + NAD+ [peroxisome] + Oxygen [peroxisome] + 0.0216145 prot_A2A848 [cytoplasm] + 0.0245315 prot_P51660 [cytoplasm] + 0.0135787 prot_Q8VCH0 [cytoplasm] => Acetyl Coenzyme A [peroxisome] + Hydrogen Peroxide [peroxisome] + H+ [peroxisome] + NADH [peroxisome] + Tetracosanoyl Coenzyme A [peroxisome] | several | - | Acox1 and Hsd17b4 and Acaa1b | -
Beta Oxidation of Long Chain Fatty Acid | CoA [peroxisome] + H2O [peroxisome] + Hexacosanoyl Coenzyme A [peroxisome] + NAD+ [peroxisome] + Oxygen [peroxisome] + 0.0216145 prot_A2A848 [cytoplasm] + 0.0135787 prot_Q8VCH0 [cytoplasm] + 0.00989228 prot_Q9R0Z4 [cytoplasm] => Acetyl Coenzyme A [peroxisome] + Hydrogen Peroxide [peroxisome] + H+ [peroxisome] + NADH [peroxisome] + Tetracosanoyl Coenzyme A [peroxisome] | several | - | Acaa1b and Acox1 and Ehhadh | -
Fatty Acid Beta Oxidation (C5->C5Oh), Mitochondrial | 3-Methylbut-2-Enoyl Coenzyme A [mitochondrion] + H2O [mitochondrion] + 0.910841 prot_standard [cytoplasm] => 3-Hydroxyisovaleryl Coenzyme A [mitochondrion] | several | - | - | -
Formyl coa hydrolase | Formyl Coenzyme A + H2O + 0.910841 prot_standard => CoA + Formate + H+ | cytoplasm | 3.1.2.10 | - | -
Formate dehydrogenase | Formate + NAD+ + 3586.05 prot_Q8CIF2 => CO2 + NADH | cytoplasm | 1.2.1.2 | Aldh1l1 | -
Palmitoyl Coenzyme A Hydrolase | Tridecanoyl Coenzyme A + H2O + 219.377 prot_G8DXH6 => Tridecanoic Acid + CoA + H+ | cytoplasm | - | Acot7 | -
Palmitoyl Coenzyme A Hydrolase | Tridecanoyl Coenzyme A + H2O + 0.154952 prot_Q6P2K2 => Tridecanoic Acid + CoA + H+ | cytoplasm | - | Acot2 | -
Palmitoyl Coenzyme A Hydrolase | Tridecanoyl Coenzyme A + H2O + 0.145091 prot_Q91X34 => Tridecanoic Acid + CoA + H+ | cytoplasm | - | Baat | -
Palmitoyl Coenzyme A Hydrolase | Tridecanoyl Coenzyme A + H2O + 5.02261 prot_A0A1Y7VK62 => Tridecanoic Acid + CoA + H+ | cytoplasm | - | Acot4 | -
Palmitoyl Coenzyme A Hydrolase | Tridecanoyl Coenzyme A + H2O + 1.52569 prot_A0A1Y7VMZ4 => Tridecanoic Acid + CoA + H+ | cytoplasm | - | Acot3 | -
Palmitoyl Coenzyme A Hydrolase | Tridecanoyl Coenzyme A + H2O + 3.09931 prot_B2RTE4 => Tridecanoic Acid + CoA + H+ | cytoplasm | - | Acot6 | -
Palmitoyl Coenzyme A Hydrolase | Cis-Myrist-7-Enoyl Coenzyme A + H2O + 0.0101073 prot_G8DXH6 => 7Z-Tetradecenoic Acid + CoA + H+ | cytoplasm | - | Acot7 | -
Palmitoyl Coenzyme A Hydrolase | Cis-Myrist-7-Enoyl Coenzyme A + H2O + 0.154952 prot_Q6P2K2 => 7Z-Tetradecenoic Acid + CoA + H+ | cytoplasm | - | Acot2 | -
Palmitoyl Coenzyme A Hydrolase | Cis-Myrist-7-Enoyl Coenzyme A + H2O + 0.145091 prot_Q91X34 => 7Z-Tetradecenoic Acid + CoA + H+ | cytoplasm | - | Baat | -
Palmitoyl Coenzyme A Hydrolase | Cis-Myrist-7-Enoyl Coenzyme A + H2O + 0.0567167 prot_A0A1Y7VK62 => 7Z-Tetradecenoic Acid + CoA + H+ | cytoplasm | - | Acot4 | -
Palmitoyl Coenzyme A Hydrolase | Cis-Myrist-7-Enoyl Coenzyme A + H2O + 0.0973861 prot_A0A1Y7VMZ4 => 7Z-Tetradecenoic Acid + CoA + H+ | cytoplasm | - | Acot3 | -
Palmitoyl Coenzyme A Hydrolase | Cis-Myrist-7-Enoyl Coenzyme A + H2O + 0.145987 prot_B2RTE4 => 7Z-Tetradecenoic Acid + CoA + H+ | cytoplasm | - | Acot6 | -
Palmitoyl Coenzyme A Hydrolase | Tricosanoyl Coenzyme A + H2O + 249.846 prot_G8DXH6 => Tricosanoic Acid + CoA + H+ | cytoplasm | - | Acot7 | -
Palmitoyl Coenzyme A Hydrolase | Tricosanoyl Coenzyme A + H2O + 0.154952 prot_Q6P2K2 => Tricosanoic Acid + CoA + H+ | cytoplasm | - | Acot2 | -
Palmitoyl Coenzyme A Hydrolase | Tricosanoyl Coenzyme A + H2O + 0.145091 prot_Q91X34 => Tricosanoic Acid + CoA + H+ | cytoplasm | - | Baat | -
Palmitoyl Coenzyme A Hydrolase | Tricosanoyl Coenzyme A + H2O + 4.87654 prot_A0A1Y7VK62 => Tricosanoic Acid + CoA + H+ | cytoplasm | - | Acot4 | -
Palmitoyl Coenzyme A Hydrolase | Tricosanoyl Coenzyme A + H2O + 2.8585 prot_A0A1Y7VMZ4 => Tricosanoic Acid + CoA + H+ | cytoplasm | - | Acot3 | -
Palmitoyl Coenzyme A Hydrolase | Tricosanoyl Coenzyme A + H2O + 3.83736 prot_B2RTE4 => Tricosanoic Acid + CoA + H+ | cytoplasm | - | Acot6 | -
Palmitoyl Coenzyme A Hydrolase | 17Z-Hexacosenoyl Coenzyme A + H2O + 0.0101073 prot_G8DXH6 => 17Z-Hexacosenoic Acid + CoA + H+ | cytoplasm | - | Acot7 | -
Palmitoyl Coenzyme A Hydrolase | 17Z-Hexacosenoyl Coenzyme A + H2O + 0.154952 prot_Q6P2K2 => 17Z-Hexacosenoic Acid + CoA + H+ | cytoplasm | - | Acot2 | -
Palmitoyl Coenzyme A Hydrolase | 17Z-Hexacosenoyl Coenzyme A + H2O + 0.145091 prot_Q91X34 => 17Z-Hexacosenoic Acid + CoA + H+ | cytoplasm | - | Baat | -
Palmitoyl Coenzyme A Hydrolase | 17Z-Hexacosenoyl Coenzyme A + H2O + 0.0567167 prot_A0A1Y7VK62 => 17Z-Hexacosenoic Acid + CoA + H+ | cytoplasm | - | Acot4 | -
Palmitoyl Coenzyme A Hydrolase | 17Z-Hexacosenoyl Coenzyme A + H2O + 0.0973861 prot_A0A1Y7VMZ4 => 17Z-Hexacosenoic Acid + CoA + H+ | cytoplasm | - | Acot3 | -
Palmitoyl Coenzyme A Hydrolase | 17Z-Hexacosenoyl Coenzyme A + H2O + 0.145987 prot_B2RTE4 => 17Z-Hexacosenoic Acid + CoA + H+ | cytoplasm | - | Acot6 | -
HMR 3053 | 12Z,15Z,18Z,21Z-Tetracosatetraenoyl Coenzyme A [peroxisome] + 11 CoA [peroxisome] + 11 H2O [peroxisome] + 11 NAD+ [peroxisome] + 7 Oxygen [peroxisome] + 0.910841 prot_standard [cytoplasm] => 12 Acetyl Coenzyme A [peroxisome] + 7 Hydrogen Peroxide [peroxisome] + 11 H+ [peroxisome] + 11 NADH [peroxisome] | several | - | - | -
HMR 3054 | 11 CoA [peroxisome] + 11 H2O [peroxisome] + 11 NAD+ [peroxisome] + 6 Oxygen [peroxisome] + 0.910841 prot_standard [cytoplasm] + (9Z,12Z,15Z,18Z,21Z)-Tetracosapentaenoyl Coenzyme A [peroxisome] => 12 Acetyl Coenzyme A [peroxisome] + 6 Hydrogen Peroxide [peroxisome] + 11 H+ [peroxisome] + 11 NADH [peroxisome] | several | - | - | -
HMR 3055 | 11 CoA [peroxisome] + 11 H2O [peroxisome] + 7 NAD+ [peroxisome] + 11 Oxygen [peroxisome] + 0.910841 prot_standard [cytoplasm] + (9Z,12Z,15Z,18Z)-Tetracosatetraenoyl Coenzyme A [peroxisome] => 12 Acetyl Coenzyme A [peroxisome] + 11 Hydrogen Peroxide [peroxisome] + 7 H+ [peroxisome] + 7 NADH [peroxisome] | several | - | - | -
HMR 3056 | Tricosanoyl Coenzyme A [peroxisome] + 10 CoA [peroxisome] + 10 H2O [peroxisome] + 10 NAD+ [peroxisome] + 10 Oxygen [peroxisome] + 0.910841 prot_standard [cytoplasm] => 10 Acetyl Coenzyme A [peroxisome] + 10 Hydrogen Peroxide [peroxisome] + 10 H+ [peroxisome] + 10 NADH [peroxisome] + Propanoyl Coenzyme A [peroxisome] | several | - | - | -
Acyl Coenzyme A Oxidase | Hexacosanoyl Coenzyme A [peroxisome] + Oxygen [peroxisome] + 1.31516 prot_A0A0J9YVH1 [cytoplasm] => (2E)-Hexacosenoyl Coenzyme A [peroxisome] + Hydrogen Peroxide [peroxisome] | several | - | Acox3 | -
Enoyl Coenzyme A Hydratase | (2E)-Hexacosenoyl Coenzyme A [peroxisome] + H2O [peroxisome] + 0.95741 prot_Q9R0Z4 [cytoplasm] => 3-Hydroxyhexacosanoyl Coenzyme A [peroxisome] | several | - | Ehhadh | -
3-Hydroxyacyl Coenzyme A Dehydrogenase | 3-Hydroxyhexacosanoyl Coenzyme A [peroxisome] + NAD+ [peroxisome] + 0.137958 prot_Q9R0Z4 [cytoplasm] => 3-Oxohexacosyl Coenzyme A [peroxisome] + H+ [peroxisome] + NADH [peroxisome] | several | - | Ehhadh | -
Acetyl CoA acyltransferase  tetracosanoyl CoA   peroxisomal | 3-Oxohexacosyl Coenzyme A [peroxisome] + CoA [peroxisome] + 0.0135787 prot_Q8VCH0 [cytoplasm] => Acetyl Coenzyme A [peroxisome] + Tetracosanoyl Coenzyme A [peroxisome] | several | - | Acaa1b | -
3-Hydroxyacyl Coenzyme A Dehydrogenase | 3-Hydroxyhexacosanoyl Coenzyme A [peroxisome] + NAD+ [peroxisome] + 0.112645 prot_P51660 [cytoplasm] => 3-Oxohexacosyl Coenzyme A [peroxisome] + H+ [peroxisome] + NADH [peroxisome] | several | - | Hsd17b4 | -
Acyl Coenzyme A Oxidase | Hexacosanoyl Coenzyme A [peroxisome] + Oxygen [peroxisome] + 5.60607 prot_A2A848 [cytoplasm] => (2E)-Hexacosenoyl Coenzyme A [peroxisome] + Hydrogen Peroxide [peroxisome] | several | - | Acox1 | -
Medium-Chain Acyl Coenzyme A Dehydrogenase | Docosanoyl Coenzyme A [mitochondrion] + FAD [mitochondrion] + 2.67563 prot_B1AR28 [cytoplasm] => (2E)-Docosenoyl Coenzyme A [mitochondrion] + FADH2 [mitochondrion] | several | - | Acadvl | -
Enoyl Coenzyme A Hydratase | (2E)-Docosenoyl Coenzyme A [mitochondrion] + H2O [mitochondrion] + 0.00405221 prot_Q8BMS1 [cytoplasm] => 3-Hydroxydocosanoyl Coenzyme A [mitochondrion] | several | - | Hadha | -
3-Hydroxyacyl Coenzyme A Dehydrogenase | 3-Hydroxydocosanoyl Coenzyme A [mitochondrion] + NAD+ [mitochondrion] + 1.87659 prot_A2AFQ2 [cytoplasm] => 3-Oxodocosanoyl Coenzyme A [mitochondrion] + H+ [mitochondrion] + NADH [mitochondrion] | several | - | Hsd17b10 | -
Acetyl Coenzyme A C-Acyltransferase | 3-Oxodocosanoyl Coenzyme A [mitochondrion] + CoA [mitochondrion] + 0.00405221 prot_Q8BMS1 [cytoplasm] => Acetyl Coenzyme A [mitochondrion] + Arachidoyl Coenzyme A [mitochondrion] | several | - | Hadha | -
Acetyl Coenzyme A C-Acyltransferase | 3-Oxodocosanoyl Coenzyme A [mitochondrion] + CoA [mitochondrion] + 0.673437 prot_A0A0G2JER1 [cytoplasm] => Acetyl Coenzyme A [mitochondrion] + Arachidoyl Coenzyme A [mitochondrion] | several | - | Hadhb | -
Acetyl Coenzyme A C-Acyltransferase | 3-Oxodocosanoyl Coenzyme A [mitochondrion] + CoA [mitochondrion] + 1.53423 prot_Q3UKH3 [cytoplasm] => Acetyl Coenzyme A [mitochondrion] + Arachidoyl Coenzyme A [mitochondrion] | several | - | Acaa2 | -
3-Hydroxyacyl Coenzyme A Dehydrogenase | 3-Hydroxydocosanoyl Coenzyme A [mitochondrion] + NAD+ [mitochondrion] + 0.00405221 prot_Q8BMS1 [cytoplasm] => 3-Oxodocosanoyl Coenzyme A [mitochondrion] + H+ [mitochondrion] + NADH [mitochondrion] | several | - | Hadha | -
3-Hydroxyacyl Coenzyme A Dehydrogenase | 3-Hydroxydocosanoyl Coenzyme A [mitochondrion] + NAD+ [mitochondrion] + 0.00526876 prot_Q61425 [cytoplasm] => 3-Oxodocosanoyl Coenzyme A [mitochondrion] + H+ [mitochondrion] + NADH [mitochondrion] | several | - | Hadh | -
Enoyl Coenzyme A Hydratase | (2E)-Docosenoyl Coenzyme A [mitochondrion] + H2O [mitochondrion] + 0.00154275 prot_Q8BH95 [cytoplasm] => 3-Hydroxydocosanoyl Coenzyme A [mitochondrion] | several | - | Echs1 | -
Medium-Chain Acyl Coenzyme A Dehydrogenase | Docosanoyl Coenzyme A [mitochondrion] + FAD [mitochondrion] + 71.26 prot_A0A0R4J083 [cytoplasm] => (2E)-Docosenoyl Coenzyme A [mitochondrion] + FADH2 [mitochondrion] | several | - | Acadl | -
Medium-Chain Acyl Coenzyme A Dehydrogenase | Docosanoyl Coenzyme A [mitochondrion] + FAD [mitochondrion] + 101.687 prot_Q8BJT5 [cytoplasm] => (2E)-Docosenoyl Coenzyme A [mitochondrion] + FADH2 [mitochondrion] | several | - | Acadm | -
Medium-Chain Acyl Coenzyme A Dehydrogenase | Docosanoyl Coenzyme A [mitochondrion] + FAD [mitochondrion] + 0.270579 prot_Q8BTY0 [cytoplasm] => (2E)-Docosenoyl Coenzyme A [mitochondrion] + FADH2 [mitochondrion] | several | - | Acad9 | -
Medium-Chain Acyl Coenzyme A Dehydrogenase | Heneicosanoyl Coenzyme A [mitochondrion] + FAD [mitochondrion] + 101.989 prot_B1AR28 [cytoplasm] => (2E)-Heneicosenoyl Coenzyme A [mitochondrion] + FADH2 [mitochondrion] | several | - | Acadvl | -
Enoyl Coenzyme A Hydratase | (2E)-Heneicosenoyl Coenzyme A [mitochondrion] + H2O [mitochondrion] + 0.00405221 prot_Q8BMS1 [cytoplasm] => 3-Hydroxyheneicosanoyl Coenzyme A [mitochondrion] | several | - | Hadha | -
3-Hydroxyacyl Coenzyme A Dehydrogenase | 3-Hydroxyheneicosanoyl Coenzyme A [mitochondrion] + NAD+ [mitochondrion] + 1.87659 prot_A2AFQ2 [cytoplasm] => 3-Oxoheneicosanoyl Coenzyme A [mitochondrion] + H+ [mitochondrion] + NADH [mitochondrion] | several | - | Hsd17b10 | -
Acetyl Coenzyme A C-Acyltransferase | 3-Oxoheneicosanoyl Coenzyme A [mitochondrion] + CoA [mitochondrion] + 0.00405221 prot_Q8BMS1 [cytoplasm] => Nonadecanoyl Coenzyme A [mitochondrion] + Acetyl Coenzyme A [mitochondrion] | several | - | Hadha | -
Medium-Chain Acyl Coenzyme A Dehydrogenase | Nonadecanoyl Coenzyme A [mitochondrion] + FAD [mitochondrion] + 2.6217 prot_B1AR28 [cytoplasm] => (2E)-Nonadecenoyl Coenzyme A [mitochondrion] + FADH2 [mitochondrion] | several | - | Acadvl | -
Enoyl Coenzyme A Hydratase | (2E)-Nonadecenoyl Coenzyme A [mitochondrion] + H2O [mitochondrion] + 0.00405221 prot_Q8BMS1 [cytoplasm] => 3-Hydroxynonadecanoyl Coenzyme A [mitochondrion] | several | - | Hadha | -
3-Hydroxyacyl Coenzyme A Dehydrogenase | 3-Hydroxynonadecanoyl Coenzyme A [mitochondrion] + NAD+ [mitochondrion] + 1.87659 prot_A2AFQ2 [cytoplasm] => 3-Oxononadecanoyl Coenzyme A [mitochondrion] + H+ [mitochondrion] + NADH [mitochondrion] | several | - | Hsd17b10 | -
Acetyl Coenzyme A C-Acyltransferase | 3-Oxononadecanoyl Coenzyme A [mitochondrion] + CoA [mitochondrion] + 0.00405221 prot_Q8BMS1 [cytoplasm] => Acetyl Coenzyme A [mitochondrion] + Heptadecanoyl Coenzyme A [mitochondrion] | several | - | Hadha | -
Acetyl Coenzyme A C-Acyltransferase | 3-Oxononadecanoyl Coenzyme A [mitochondrion] + CoA [mitochondrion] + 0.673437 prot_A0A0G2JER1 [cytoplasm] => Acetyl Coenzyme A [mitochondrion] + Heptadecanoyl Coenzyme A [mitochondrion] | several | - | Hadhb | -
Acetyl Coenzyme A C-Acyltransferase | 3-Oxononadecanoyl Coenzyme A [mitochondrion] + CoA [mitochondrion] + 1.53423 prot_Q3UKH3 [cytoplasm] => Acetyl Coenzyme A [mitochondrion] + Heptadecanoyl Coenzyme A [mitochondrion] | several | - | Acaa2 | -
3-Hydroxyacyl Coenzyme A Dehydrogenase | 3-Hydroxynonadecanoyl Coenzyme A [mitochondrion] + NAD+ [mitochondrion] + 0.00405221 prot_Q8BMS1 [cytoplasm] => 3-Oxononadecanoyl Coenzyme A [mitochondrion] + H+ [mitochondrion] + NADH [mitochondrion] | several | - | Hadha | -
3-Hydroxyacyl Coenzyme A Dehydrogenase | 3-Hydroxynonadecanoyl Coenzyme A [mitochondrion] + NAD+ [mitochondrion] + 0.00526876 prot_Q61425 [cytoplasm] => 3-Oxononadecanoyl Coenzyme A [mitochondrion] + H+ [mitochondrion] + NADH [mitochondrion] | several | - | Hadh | -
Enoyl Coenzyme A Hydratase | (2E)-Nonadecenoyl Coenzyme A [mitochondrion] + H2O [mitochondrion] + 0.00154275 prot_Q8BH95 [cytoplasm] => 3-Hydroxynonadecanoyl Coenzyme A [mitochondrion] | several | - | Echs1 | -
Medium-Chain Acyl Coenzyme A Dehydrogenase | Nonadecanoyl Coenzyme A [mitochondrion] + FAD [mitochondrion] + 71.26 prot_A0A0R4J083 [cytoplasm] => (2E)-Nonadecenoyl Coenzyme A [mitochondrion] + FADH2 [mitochondrion] | several | - | Acadl | -
Medium-Chain Acyl Coenzyme A Dehydrogenase | Nonadecanoyl Coenzyme A [mitochondrion] + FAD [mitochondrion] + 97.4725 prot_Q8BJT5 [cytoplasm] => (2E)-Nonadecenoyl Coenzyme A [mitochondrion] + FADH2 [mitochondrion] | several | - | Acadm | -
Medium-Chain Acyl Coenzyme A Dehydrogenase | Nonadecanoyl Coenzyme A [mitochondrion] + FAD [mitochondrion] + 0.259933 prot_Q8BTY0 [cytoplasm] => (2E)-Nonadecenoyl Coenzyme A [mitochondrion] + FADH2 [mitochondrion] | several | - | Acad9 | -
Acetyl Coenzyme A C-Acyltransferase | 3-Oxoheneicosanoyl Coenzyme A [mitochondrion] + CoA [mitochondrion] + 0.673437 prot_A0A0G2JER1 [cytoplasm] => Nonadecanoyl Coenzyme A [mitochondrion] + Acetyl Coenzyme A [mitochondrion] | several | - | Hadhb | -
Acetyl Coenzyme A C-Acyltransferase | 3-Oxoheneicosanoyl Coenzyme A [mitochondrion] + CoA [mitochondrion] + 1.53423 prot_Q3UKH3 [cytoplasm] => Nonadecanoyl Coenzyme A [mitochondrion] + Acetyl Coenzyme A [mitochondrion] | several | - | Acaa2 | -
3-Hydroxyacyl Coenzyme A Dehydrogenase | 3-Hydroxyheneicosanoyl Coenzyme A [mitochondrion] + NAD+ [mitochondrion] + 0.00405221 prot_Q8BMS1 [cytoplasm] => 3-Oxoheneicosanoyl Coenzyme A [mitochondrion] + H+ [mitochondrion] + NADH [mitochondrion] | several | - | Hadha | -
3-Hydroxyacyl Coenzyme A Dehydrogenase | 3-Hydroxyheneicosanoyl Coenzyme A [mitochondrion] + NAD+ [mitochondrion] + 0.00526876 prot_Q61425 [cytoplasm] => 3-Oxoheneicosanoyl Coenzyme A [mitochondrion] + H+ [mitochondrion] + NADH [mitochondrion] | several | - | Hadh | -
Enoyl Coenzyme A Hydratase | (2E)-Heneicosenoyl Coenzyme A [mitochondrion] + H2O [mitochondrion] + 0.00154275 prot_Q8BH95 [cytoplasm] => 3-Hydroxyheneicosanoyl Coenzyme A [mitochondrion] | several | - | Echs1 | -
Medium-Chain Acyl Coenzyme A Dehydrogenase | Heneicosanoyl Coenzyme A [mitochondrion] + FAD [mitochondrion] + 71.26 prot_A0A0R4J083 [cytoplasm] => (2E)-Heneicosenoyl Coenzyme A [mitochondrion] + FADH2 [mitochondrion] | several | - | Acadl | -
Medium-Chain Acyl Coenzyme A Dehydrogenase | Heneicosanoyl Coenzyme A [mitochondrion] + FAD [mitochondrion] + 28.9744 prot_Q8BJT5 [cytoplasm] => (2E)-Heneicosenoyl Coenzyme A [mitochondrion] + FADH2 [mitochondrion] | several | - | Acadm | -
Medium-Chain Acyl Coenzyme A Dehydrogenase | Heneicosanoyl Coenzyme A [mitochondrion] + FAD [mitochondrion] + 13.5164 prot_Q8BTY0 [cytoplasm] => (2E)-Heneicosenoyl Coenzyme A [mitochondrion] + FADH2 [mitochondrion] | several | - | Acad9 | -
Medium-Chain Acyl Coenzyme A Dehydrogenase | Docosenoyl Coenzyme A [mitochondrion] + FAD [mitochondrion] + 101.989 prot_B1AR28 [cytoplasm] => Trans,Cis-2,13-Docosadienoyl Coenzyme A [mitochondrion] + FADH2 [mitochondrion] | several | - | Acadvl | -
Enoyl Coenzyme A Hydratase | Trans,Cis-2,13-Docosadienoyl Coenzyme A [mitochondrion] + H2O [mitochondrion] + 0.00405221 prot_Q8BMS1 [cytoplasm] => 3(S)-Hydroxy-13Cis-Docosenoyl Coenzyme A [mitochondrion] | several | - | Hadha | -
3-Hydroxyacyl Coenzyme A Dehydrogenase | 3(S)-Hydroxy-13Cis-Docosenoyl Coenzyme A [mitochondrion] + NAD+ [mitochondrion] + 1.87659 prot_A2AFQ2 [cytoplasm] => 3-Oxo-13Cis-Docosenoyl Coenzyme A [mitochondrion] + H+ [mitochondrion] + NADH [mitochondrion] | several | - | Hsd17b10 | -
Acetyl Coenzyme A C-Acyltransferase | 3-Oxo-13Cis-Docosenoyl Coenzyme A [mitochondrion] + CoA [mitochondrion] + 0.00405221 prot_Q8BMS1 [cytoplasm] => 11Z-Eicosenoyl Coenzyme A [mitochondrion] + Acetyl Coenzyme A [mitochondrion] | several | - | Hadha | -
Medium-Chain Acyl Coenzyme A Dehydrogenase | 11Z-Eicosenoyl Coenzyme A [mitochondrion] + FAD [mitochondrion] + 101.989 prot_B1AR28 [cytoplasm] => Trans,Cis-2,11-Eicosadienoyl Coenzyme A [mitochondrion] + FADH2 [mitochondrion] | several | - | Acadvl | -
Enoyl Coenzyme A Hydratase | Trans,Cis-2,11-Eicosadienoyl Coenzyme A [mitochondrion] + H2O [mitochondrion] + 0.00405221 prot_Q8BMS1 [cytoplasm] => 3(S)-Hydroxy-11-Cis-Eicosenoyl Coenzyme A [mitochondrion] | several | - | Hadha | -
3-Hydroxyacyl Coenzyme A Dehydrogenase | 3(S)-Hydroxy-11-Cis-Eicosenoyl Coenzyme A [mitochondrion] + NAD+ [mitochondrion] + 1.87659 prot_A2AFQ2 [cytoplasm] => 3-Oxo-11-Cis-Eicosenoyl Coenzyme A [mitochondrion] + H+ [mitochondrion] + NADH [mitochondrion] | several | - | Hsd17b10 | -
Acetyl Coenzyme A C-Acyltransferase | 3-Oxo-11-Cis-Eicosenoyl Coenzyme A [mitochondrion] + CoA [mitochondrion] + 0.00405221 prot_Q8BMS1 [cytoplasm] => Acetyl Coenzyme A [mitochondrion] + Octadecenoyl Coenzyme A (N-C18:1 Coenzyme A) [mitochondrion] | several | - | Hadha | -
Acetyl Coenzyme A C-Acyltransferase | 3-Oxo-11-Cis-Eicosenoyl Coenzyme A [mitochondrion] + CoA [mitochondrion] + 0.673437 prot_A0A0G2JER1 [cytoplasm] => Acetyl Coenzyme A [mitochondrion] + Octadecenoyl Coenzyme A (N-C18:1 Coenzyme A) [mitochondrion] | several | - | Hadhb | -
Acetyl Coenzyme A C-Acyltransferase | 3-Oxo-11-Cis-Eicosenoyl Coenzyme A [mitochondrion] + CoA [mitochondrion] + 1.53423 prot_Q3UKH3 [cytoplasm] => Acetyl Coenzyme A [mitochondrion] + Octadecenoyl Coenzyme A (N-C18:1 Coenzyme A) [mitochondrion] | several | - | Acaa2 | -
3-Hydroxyacyl Coenzyme A Dehydrogenase | 3(S)-Hydroxy-11-Cis-Eicosenoyl Coenzyme A [mitochondrion] + NAD+ [mitochondrion] + 0.00405221 prot_Q8BMS1 [cytoplasm] => 3-Oxo-11-Cis-Eicosenoyl Coenzyme A [mitochondrion] + H+ [mitochondrion] + NADH [mitochondrion] | several | - | Hadha | -
3-Hydroxyacyl Coenzyme A Dehydrogenase | 3(S)-Hydroxy-11-Cis-Eicosenoyl Coenzyme A [mitochondrion] + NAD+ [mitochondrion] + 0.00526876 prot_Q61425 [cytoplasm] => 3-Oxo-11-Cis-Eicosenoyl Coenzyme A [mitochondrion] + H+ [mitochondrion] + NADH [mitochondrion] | several | - | Hadh | -
Enoyl Coenzyme A Hydratase | Trans,Cis-2,11-Eicosadienoyl Coenzyme A [mitochondrion] + H2O [mitochondrion] + 0.00154275 prot_Q8BH95 [cytoplasm] => 3(S)-Hydroxy-11-Cis-Eicosenoyl Coenzyme A [mitochondrion] | several | - | Echs1 | -
Medium-Chain Acyl Coenzyme A Dehydrogenase | 11Z-Eicosenoyl Coenzyme A [mitochondrion] + FAD [mitochondrion] + 71.26 prot_A0A0R4J083 [cytoplasm] => Trans,Cis-2,11-Eicosadienoyl Coenzyme A [mitochondrion] + FADH2 [mitochondrion] | several | - | Acadl | -
Medium-Chain Acyl Coenzyme A Dehydrogenase | 11Z-Eicosenoyl Coenzyme A [mitochondrion] + FAD [mitochondrion] + 28.9744 prot_Q8BJT5 [cytoplasm] => Trans,Cis-2,11-Eicosadienoyl Coenzyme A [mitochondrion] + FADH2 [mitochondrion] | several | - | Acadm | -
Medium-Chain Acyl Coenzyme A Dehydrogenase | 11Z-Eicosenoyl Coenzyme A [mitochondrion] + FAD [mitochondrion] + 13.5164 prot_Q8BTY0 [cytoplasm] => Trans,Cis-2,11-Eicosadienoyl Coenzyme A [mitochondrion] + FADH2 [mitochondrion] | several | - | Acad9 | -
Acetyl Coenzyme A C-Acyltransferase | 3-Oxo-13Cis-Docosenoyl Coenzyme A [mitochondrion] + CoA [mitochondrion] + 0.673437 prot_A0A0G2JER1 [cytoplasm] => 11Z-Eicosenoyl Coenzyme A [mitochondrion] + Acetyl Coenzyme A [mitochondrion] | several | - | Hadhb | -
Acetyl Coenzyme A C-Acyltransferase | 3-Oxo-13Cis-Docosenoyl Coenzyme A [mitochondrion] + CoA [mitochondrion] + 1.53423 prot_Q3UKH3 [cytoplasm] => 11Z-Eicosenoyl Coenzyme A [mitochondrion] + Acetyl Coenzyme A [mitochondrion] | several | - | Acaa2 | -
3-Hydroxyacyl Coenzyme A Dehydrogenase | 3(S)-Hydroxy-13Cis-Docosenoyl Coenzyme A [mitochondrion] + NAD+ [mitochondrion] + 0.00405221 prot_Q8BMS1 [cytoplasm] => 3-Oxo-13Cis-Docosenoyl Coenzyme A [mitochondrion] + H+ [mitochondrion] + NADH [mitochondrion] | several | - | Hadha | -
3-Hydroxyacyl Coenzyme A Dehydrogenase | 3(S)-Hydroxy-13Cis-Docosenoyl Coenzyme A [mitochondrion] + NAD+ [mitochondrion] + 0.00526876 prot_Q61425 [cytoplasm] => 3-Oxo-13Cis-Docosenoyl Coenzyme A [mitochondrion] + H+ [mitochondrion] + NADH [mitochondrion] | several | - | Hadh | -
Enoyl Coenzyme A Hydratase | Trans,Cis-2,13-Docosadienoyl Coenzyme A [mitochondrion] + H2O [mitochondrion] + 0.00154275 prot_Q8BH95 [cytoplasm] => 3(S)-Hydroxy-13Cis-Docosenoyl Coenzyme A [mitochondrion] | several | - | Echs1 | -
Medium-Chain Acyl Coenzyme A Dehydrogenase | Docosenoyl Coenzyme A [mitochondrion] + FAD [mitochondrion] + 71.26 prot_A0A0R4J083 [cytoplasm] => Trans,Cis-2,13-Docosadienoyl Coenzyme A [mitochondrion] + FADH2 [mitochondrion] | several | - | Acadl | -
Medium-Chain Acyl Coenzyme A Dehydrogenase | Docosenoyl Coenzyme A [mitochondrion] + FAD [mitochondrion] + 28.9744 prot_Q8BJT5 [cytoplasm] => Trans,Cis-2,13-Docosadienoyl Coenzyme A [mitochondrion] + FADH2 [mitochondrion] | several | - | Acadm | -
Medium-Chain Acyl Coenzyme A Dehydrogenase | Docosenoyl Coenzyme A [mitochondrion] + FAD [mitochondrion] + 13.5164 prot_Q8BTY0 [cytoplasm] => Trans,Cis-2,13-Docosadienoyl Coenzyme A [mitochondrion] + FADH2 [mitochondrion] | several | - | Acad9 | -
Medium-Chain Acyl Coenzyme A Dehydrogenase | 13Z-Eicosenoyl Coenzyme A [mitochondrion] + FAD [mitochondrion] + 101.989 prot_B1AR28 [cytoplasm] => Trans,Cis-2,13-Eicosadienoyl Coenzyme A [mitochondrion] + FADH2 [mitochondrion] | several | - | Acadvl | -
Enoyl Coenzyme A Hydratase | Trans,Cis-2,13-Eicosadienoyl Coenzyme A [mitochondrion] + H2O [mitochondrion] + 0.00405221 prot_Q8BMS1 [cytoplasm] => 3(S)-Hydroxy-13-Cis-Eicosenoyl Coenzyme A [mitochondrion] | several | - | Hadha | -
3-Hydroxyacyl Coenzyme A Dehydrogenase | 3(S)-Hydroxy-13-Cis-Eicosenoyl Coenzyme A [mitochondrion] + NAD+ [mitochondrion] + 1.87659 prot_A2AFQ2 [cytoplasm] => 3-Oxo-13-Cis-Eicosenoyl Coenzyme A [mitochondrion] + H+ [mitochondrion] + NADH [mitochondrion] | several | - | Hsd17b10 | -
Acetyl Coenzyme A C-Acyltransferase | 3-Oxo-13-Cis-Eicosenoyl Coenzyme A [mitochondrion] + CoA [mitochondrion] + 0.00405221 prot_Q8BMS1 [cytoplasm] => Acetyl Coenzyme A [mitochondrion] + 11Z-Octadecenoyl Coenzyme A [mitochondrion] | several | - | Hadha | -
Medium-Chain Acyl Coenzyme A Dehydrogenase | FAD [mitochondrion] + 101.989 prot_B1AR28 [cytoplasm] + 11Z-Octadecenoyl Coenzyme A [mitochondrion] => Trans,Cis-Octadeca-2,11-Dienoyl Coenzyme A [mitochondrion] + FADH2 [mitochondrion] | several | - | Acadvl | -
Enoyl Coenzyme A Hydratase | Trans,Cis-Octadeca-2,11-Dienoyl Coenzyme A [mitochondrion] + H2O [mitochondrion] + 0.00405221 prot_Q8BMS1 [cytoplasm] => (S)-3-Hydroxy-11-Cis-Octadecenoyl Coenzyme A [mitochondrion] | several | - | Hadha | -
3-Hydroxyacyl Coenzyme A Dehydrogenase | (S)-3-Hydroxy-11-Cis-Octadecenoyl Coenzyme A [mitochondrion] + NAD+ [mitochondrion] + 1.87659 prot_A2AFQ2 [cytoplasm] => 3-Oxo-11-Cis-Octadecenoyl Coenzyme A [mitochondrion] + H+ [mitochondrion] + NADH [mitochondrion] | several | - | Hsd17b10 | -
Acetyl Coenzyme A C-Acyltransferase | 3-Oxo-11-Cis-Octadecenoyl Coenzyme A [mitochondrion] + CoA [mitochondrion] + 0.00405221 prot_Q8BMS1 [cytoplasm] => Acetyl Coenzyme A [mitochondrion] + Palmitoleyl Coenzyme A [mitochondrion] | several | - | Hadha | -
Acetyl Coenzyme A C-Acyltransferase | 3-Oxo-11-Cis-Octadecenoyl Coenzyme A [mitochondrion] + CoA [mitochondrion] + 0.673437 prot_A0A0G2JER1 [cytoplasm] => Acetyl Coenzyme A [mitochondrion] + Palmitoleyl Coenzyme A [mitochondrion] | several | - | Hadhb | -
Acetyl Coenzyme A C-Acyltransferase | 3-Oxo-11-Cis-Octadecenoyl Coenzyme A [mitochondrion] + CoA [mitochondrion] + 1.53423 prot_Q3UKH3 [cytoplasm] => Acetyl Coenzyme A [mitochondrion] + Palmitoleyl Coenzyme A [mitochondrion] | several | - | Acaa2 | -

Subsystem: Fatty acid oxidation